Toluene degradation in Klebsiella pneumoniae subsp. pneumoniae NTUH-K2044
Subsystem of Path2Models BMID000000140219, a genome-scale metabolic model of Klebsiella pneumoniae subsp. pneumoniae NTUH-K2044. It holds 7 reactions and 6 genes.
The model assigns no subsystems; reactions are grouped by the KEGG pathway of their KEGG reaction, so a group may be only a fragment of its pathway. Arrows are two-way because the pipeline did not curate directions.

1. Aromatic alcohol:NAD+ oxidoreductase (MNXR987_i), EC 1.1.1.1, 1.1.1.245, 1.1.1.90
   H(+) + NADH(2-) + benzaldehyde ⇌ benzyl alcohol + NAD(+)  (intracellular)
   Genes: KP1_3012

2. 4-Methylmuconolactone lyase (decyclizing) (MNXR59822_i), EC 5.5.1.1, 5.5.1.7
   H(+) + 3-methyl-cis,cis-muconate ⇌ 4-carboxylatomethyl-4-methylbut-2-en-1,4-olide(1-)  (intracellular)
   Genes: KP1_2941

3. 4-Methylcatechol:oxygen 1,2-oxidoreductase(decyclizing) (MNXR59821_i), EC 1.13.11.1
   2 H(+) + 3-methyl-cis,cis-muconate ⇌ dioxygen + 4-methylcatechol  (intracellular)
   Genes: KP1_2939

4. Toluene,NADPH:oxogen oxidoreductase (3-hydroxylating) (MNXR15357_i), EC 1.14.13.-
   H2O + 3-phenylphenol + NADP(+) ⇌ H(+) + dioxygen + NADPH + toluene  (intracellular)
   Genes: KP1_1699

5. dienelactone hydrolase (MNXR58015_i), EC 3.1.1.45
   H2O + 3-Chloro-2-methyldienelactone ⇌ H(+) + 3-chloro-2-methyl-maleylacetate  (intracellular)
   Genes: KP1_0188 or KP1_4697

6. dienelactone hydrolase (MNXR10797_i), EC 3.1.1.-, 3.1.1.45
   H2O + 2-chloro-5-methyl-dienelactone ⇌ H(+) + 2-chloro-5-methyl-maleylacetate  (intracellular)
   Genes: KP1_0188 or KP1_4697

7. muconate cycloisomerase (MNXR61069_i), EC 5.5.1.1
   H(+) + 3-methyl-cis,cis-muconate ⇌ 4-carboxylatomethyl-3-methylbut-2-en-1,4-olide(1-)  (intracellular)
   Genes: KP1_2941

Genes: KP1_3012, KP1_2941, KP1_2939, KP1_0188, KP1_4697, KP1_1699